Rhodosporidium toruloides-GEM_v1.3.0 (SysBioChalmers/MESBcourse): Pentose and glucuronate interconversions
Organism: Rhodotorula toruloides NP11
44 reactions and 17 genes.
The model file names no subsystems; reactions are grouped by the subsystem or pathway that their identifiers have in BiGG, VMH, KEGG or MetaCyc, so a group may be only a fragment of its pathway.

1. alcohol dehydrogenase (glycerol, NADP), EC 1.1.1.-, 1.1.1.21
   17.2995 prot_M7WPA0 + D-glyceraldehyde + H+ + NADPH → glycerol + NADP(+)  (cytoplasm)
   Genes: RHTO_00641
   Note: Included by getModelFromHomology

2. L-xylulose reductase (reversible), EC 1.1.1.10
   0.396653 prot_M7X791 + NADP(+) + xylitol → L-xylulose + H+ + NADPH  (cytoplasm)
   Genes: RHTO_00373
   Note: Manual curation

3. arabinitol 4-dehydrogenase (reversible), EC 1.1.1.12
   L-xylulose + 0.00930626 prot_M7XCQ6 + H+ + NADH → L-arabinitol + NAD  (cytoplasm)
   Genes: RHTO_01629
   Note: Manual curation

4. arabinitol 4-dehydrogenase, EC 1.1.1.12
   0.156877 prot_M7XCQ6 + L-arabinitol + NAD → L-xylulose + H+ + NADH  (cytoplasm)
   Genes: RHTO_01629
   Note: Manual curation

5. L-xylulose reductase, EC 1.1.1.10
   L-xylulose + 0.203412 prot_M7X791 + H+ + NADPH → NADP(+) + xylitol  (cytoplasm)
   Genes: RHTO_00373
   Note: Manual curation

6. xylitol dehydrogenase (D-xyulose-forming), EC 1.1.1.9
   0.00439233 prot_M7WT79 + NAD + xylitol → D-xylulose + H+ + NADH  (cytoplasm)
   Genes: RHTO_01970
   Note: Included by getModelFromHomology

7. xylulokinase, EC 2.7.1.17
   0.00368333 prot_M7X6R2 + ATP + D-xylulose → ADP + D-xylulose 5-phosphate + H+  (cytoplasm)
   Genes: RHTO_04556
   Note: Manual curation

8. ribulose 5-phosphate 3-epimerase (reversible), EC 5.1.3.1
   0.0054312 prot_M7XEA2 + D-xylulose 5-phosphate → D-ribulose 5-phosphate  (cytoplasm)
   Genes: RHTO_05984
   Note: Included by getModelFromHomology

9. ribulose 5-phosphate 3-epimerase, EC 5.1.3.1
   0.000994444 prot_M7XEA2 + D-ribulose 5-phosphate → D-xylulose 5-phosphate  (cytoplasm)
   Genes: RHTO_05984
   Note: Included by getModelFromHomology

10. alcohol dehydrogenase (glycerol, NADP), EC 1.1.1.-, 1.1.1.21
   18.2813 prot_M7X8C7 + D-glyceraldehyde + H+ + NADPH → glycerol + NADP(+)  (cytoplasm)
   Genes: RHTO_03963
   Note: Included by getModelFromHomology

11. alcohol dehydrogenase (glycerol, NADP), EC 1.1.1.-, 1.1.1.21
   18.0202 prot_M7X3P9 + D-glyceraldehyde + H+ + NADPH → glycerol + NADP(+)  (cytoplasm)
   Genes: RHTO_06555
   Note: Included by getModelFromHomology

12. aldehyde dehydrogenase (2-methylbutanol, NADP), EC 1.1.1.-, 1.1.1.2
   0.0602198 prot_M7WPA0 + 2-methylbutanal + H+ + NADPH → 2-methylbutanol + NADP(+)  (cytoplasm)
   Genes: RHTO_00641
   Note: Included by getModelFromHomology

13. aldehyde dehydrogenase (2-methylbutanol, NADP), EC 1.1.1.-, 1.1.1.2
   0.0692247 prot_M7WTN9 + 2-methylbutanal + H+ + NADPH → 2-methylbutanol + NADP(+)  (cytoplasm)
   Genes: RHTO_01922
   Note: Included by getModelFromHomology

14. aldehyde dehydrogenase (2-methylbutanol, NADP), EC 1.1.1.-, 1.1.1.2
   0.0712008 prot_M7XCG4 + 2-methylbutanal + H+ + NADPH → 2-methylbutanol + NADP(+)  (cytoplasm)
   Genes: RHTO_01930
   Note: Included by getModelFromHomology

15. aldehyde dehydrogenase (2-methylbutanol, NADP), EC 1.1.1.-, 1.1.1.2
   0.0636375 prot_M7X8C7 + 2-methylbutanal + H+ + NADPH → 2-methylbutanol + NADP(+)  (cytoplasm)
   Genes: RHTO_03963
   Note: Included by getModelFromHomology

16. aldehyde dehydrogenase (2-methylbutanol, NADP), EC 1.1.1.-, 1.1.1.2
   0.0627286 prot_M7X3P9 + 2-methylbutanal + H+ + NADPH → 2-methylbutanol + NADP(+)  (cytoplasm)
   Genes: RHTO_06555
   Note: Included by getModelFromHomology

17. aldehyde dehydrogenase (2-methylbutanol, NADP), EC 1.1.1.-, 1.1.1.2
   0.0681224 prot_M7X080 + 2-methylbutanal + H+ + NADPH → 2-methylbutanol + NADP(+)  (cytoplasm)
   Genes: RHTO_07249
   Note: Included by getModelFromHomology

18. aldehyde dehydrogenase (2-methylbutanol, NADP), EC 1.1.1.-, 1.1.1.2
   0.0686973 prot_M7XS16 + 2-methylbutanal + H+ + NADPH → 2-methylbutanol + NADP(+)  (cytoplasm)
   Genes: RHTO_07889
   Note: Included by getModelFromHomology

19. aldehyde dehydrogenase (2-phenylethanol, NADP), EC 1.1.1.2
   0.0692247 prot_M7WTN9 + H+ + NADPH + phenylacetaldehyde → 2-phenylethanol + NADP(+)  (cytoplasm)
   Genes: RHTO_01922
   Note: Included by getModelFromHomology

20. aldehyde dehydrogenase (2-phenylethanol, NADP), EC 1.1.1.2
   0.0712008 prot_M7XCG4 + H+ + NADPH + phenylacetaldehyde → 2-phenylethanol + NADP(+)  (cytoplasm)
   Genes: RHTO_01930
   Note: Included by getModelFromHomology

21. aldehyde dehydrogenase (2-phenylethanol, NADP), EC 1.1.1.2
   0.0681224 prot_M7X080 + H+ + NADPH + phenylacetaldehyde → 2-phenylethanol + NADP(+)  (cytoplasm)
   Genes: RHTO_07249
   Note: Included by getModelFromHomology

22. aldehyde dehydrogenase (2-phenylethanol, NADP), EC 1.1.1.2
   0.0686973 prot_M7XS16 + H+ + NADPH + phenylacetaldehyde → 2-phenylethanol + NADP(+)  (cytoplasm)
   Genes: RHTO_07889
   Note: Included by getModelFromHomology

23. aldehyde dehydrogenase (isoamyl alcohol, NADP), EC 1.1.1.2
   0.00114158 prot_M7WTN9 + 3-methylbutanal + H+ + NADPH → isoamylol + NADP(+)  (cytoplasm)
   Genes: RHTO_01922
   Note: Included by getModelFromHomology

24. aldehyde dehydrogenase (isoamyl alcohol, NADP), EC 1.1.1.2
   0.00117417 prot_M7XCG4 + 3-methylbutanal + H+ + NADPH → isoamylol + NADP(+)  (cytoplasm)
   Genes: RHTO_01930
   Note: Included by getModelFromHomology

25. aldehyde dehydrogenase (isoamyl alcohol, NADP), EC 1.1.1.2
   0.0011234 prot_M7X080 + 3-methylbutanal + H+ + NADPH → isoamylol + NADP(+)  (cytoplasm)
   Genes: RHTO_07249
   Note: Included by getModelFromHomology

26. aldehyde dehydrogenase (isoamyl alcohol, NADP), EC 1.1.1.2
   0.00113288 prot_M7XS16 + 3-methylbutanal + H+ + NADPH → isoamylol + NADP(+)  (cytoplasm)
   Genes: RHTO_07889
   Note: Included by getModelFromHomology

27. aldehyde dehydrogenase (isobutyl alcohol, NADP), EC 1.1.1.2
   0.0692247 prot_M7WTN9 + H+ + isobutyraldehyde + NADPH → isobutanol + NADP(+)  (cytoplasm)
   Genes: RHTO_01922
   Note: Included by getModelFromHomology

28. aldehyde dehydrogenase (isobutyl alcohol, NADP), EC 1.1.1.2
   0.0712008 prot_M7XCG4 + H+ + isobutyraldehyde + NADPH → isobutanol + NADP(+)  (cytoplasm)
   Genes: RHTO_01930
   Note: Included by getModelFromHomology

29. aldehyde dehydrogenase (isobutyl alcohol, NADP), EC 1.1.1.2
   0.0681224 prot_M7X080 + H+ + isobutyraldehyde + NADPH → isobutanol + NADP(+)  (cytoplasm)
   Genes: RHTO_07249
   Note: Included by getModelFromHomology

30. aldehyde dehydrogenase (isobutyl alcohol, NADP), EC 1.1.1.2
   0.0686973 prot_M7XS16 + H+ + isobutyraldehyde + NADPH → isobutanol + NADP(+)  (cytoplasm)
   Genes: RHTO_07889
   Note: Included by getModelFromHomology

31. arabinose reductase, EC 1.1.1.-, 1.1.1.21
   0.0357696 prot_M7WPA0 + H+ + L-arabinose + NADPH → L-arabinitol + NADP(+)  (cytoplasm)
   Genes: RHTO_00641
   Note: Manual curation

32. arabinose reductase, EC 1.1.1.-, 1.1.1.21
   0.0337563 prot_M7WCH0 + H+ + L-arabinose + NADPH → L-arabinitol + NADP(+)  (cytoplasm)
   Genes: RHTO_07387
   Note: Manual curation

33. D-sorbitol dehydrogenase (D-fructose producing), EC 1.1.1.14
   0.00930626 prot_M7XCQ6 + D-glucitol + NAD → D-fructose + H+ + NADH  (cytoplasm)
   Genes: RHTO_01629
   Note: Included by getModelFromHomology

34. D-sorbitol dehydrogenase (D-fructose producing), EC 1.1.1.14
   0.0207752 prot_M7WT79 + D-glucitol + NAD → D-fructose + H+ + NADH  (cytoplasm)
   Genes: RHTO_01970
   Note: Included by getModelFromHomology

35. endopolygalacturonase, EC 3.2.1.15
   0.0192709 prot_M7WRJ4 [cytoplasm] + H2O [extracellular] + pectin [extracellular] → D-galacturonate [extracellular]
   Genes: RHTO_03419
   Note: Included by getModelFromHomology

36. L-lactaldehyde:NADP+ 1-oxidoreductase, EC 1.1.1.-, 1.1.1.21, 1.1.1.265, 1.1.1.283
   0.0357696 prot_M7WPA0 + H+ + methylglyoxal + NADPH → (S)-lactaldehyde + NADP(+)  (cytoplasm)
   Genes: RHTO_00641
   Note: Included by getModelFromHomology

37. L-lactaldehyde:NADP+ 1-oxidoreductase, EC 1.1.1.-, 1.1.1.21, 1.1.1.265, 1.1.1.283
   0.0402245 prot_M7WJ06 + H+ + methylglyoxal + NADPH → (S)-lactaldehyde + NADP(+)  (cytoplasm)
   Genes: RHTO_03406
   Note: Included by getModelFromHomology

38. L-lactaldehyde:NADP+ 1-oxidoreductase, EC 1.1.1.-, 1.1.1.21, 1.1.1.265, 1.1.1.283
   0.0377997 prot_M7X8C7 + H+ + methylglyoxal + NADPH → (S)-lactaldehyde + NADP(+)  (cytoplasm)
   Genes: RHTO_03963
   Note: Included by getModelFromHomology

39. L-sorbitol dehydrogenase (L-sorbose-producing), EC 1.1.1.14
   0.0207752 prot_M7WT79 + L-glucitol + NAD → H+ + L-sorbose + NADH  (cytoplasm)
   Genes: RHTO_01970
   Note: Included by getModelFromHomology

40. xylose reductase, EC 1.1.1.-, 1.1.1.21
   5.91454 prot_M7X8C7 + D-xylose + H+ + NADPH → NADP(+) + xylitol  (cytoplasm)
   Genes: RHTO_03963
   Note: Included by getModelFromHomology

41. UTP-glucose-1-phosphate uridylyltransferase, EC 2.7.7.9
   0.17205 prot_M7WKC4 + D-glucose 1-phosphate + H+ + UTP → diphosphate + UDP-D-glucose  (cytoplasm)
   Genes: RHTO_06551
   Note: Included by getModelFromHomology

42. UTP-glucose-1-phosphate uridylyltransferase (reversible), EC 2.7.7.9
   2.53171 prot_M7WKC4 + diphosphate + UDP-D-glucose → D-glucose 1-phosphate + H+ + UTP  (cytoplasm)
   Genes: RHTO_06551
   Note: Included by getModelFromHomology

43. UDP-glucose:NAD+ 6-oxidoreductase, EC 1.1.1.22
   0.136333 prot_M7WX81 + H2O + 2 NAD + UDP-D-glucose → UDP-D-glucuronate + 3 H+ + 2 NADH  (cytoplasm)
   Genes: RHTO_00749
   Note: Included by getModelFromHomology

44. UDP-glucose:NAD+ 6-oxidoreductase (reversible), EC 1.1.1.22
   UDP-D-glucuronate + 0.136333 prot_M7WX81 + 3 H+ + 2 NADH → H2O + 2 NAD + UDP-D-glucose  (cytoplasm)
   Genes: RHTO_00749
   Note: Included by getModelFromHomology

Genes: RHTO_00641, RHTO_03963, RHTO_06555, RHTO_01922, RHTO_01930, RHTO_07249, RHTO_07889, RHTO_07387, RHTO_01629, RHTO_01970, RHTO_03419, RHTO_03406, RHTO_05984, RHTO_06551, RHTO_04556, RHTO_00373, RHTO_00749